One subsystem of SRR9220161.asm1 (Gibbons-Lab/2021_microbiome_course_data), a genome-scale metabolic model of an organism or community that the file does not name: 3 reactions and 5 genes.
The model file names no subsystems; reactions are grouped by the subsystem or pathway that their identifiers have in BiGG, VMH, KEGG or MetaCyc, so a group may be only a fragment of its pathway.

- 7,8-Dihydrofolate + H+ + Nicotinamide adenine dinucleotide - reduced => Nicotinamide adenine dinucleotide + 5,6,7,8-Tetrahydrofolate in the cytosol. Dihydrofolate reductase (NAD+) (EC 1.5.1.3), encoded by k141_273_47 or k141_279_63.
- S Aminomethyldihydrolipoylprotein CH6NS2X + 5,6,7,8-Tetrahydrofolate => Dihydrolipolprotein H2S2X + 5,10-Methylenetetrahydrofolate + Ammonium in the cytosol. Glycine cleavage complex (EC 2.1.2.10), encoded by k141_62_21 or (k141_62_21 and k141_62_22).
- N1-(5-Phospho-D-ribosyl)glycinamide + H2O + 5,10-Methenyltetrahydrofolate => N2-Formyl-N1-(5-phospho-D-ribosyl)glycinamide + 2 H+ + 5,6,7,8-Tetrahydrofolate in the cytosol. FGFT_1, encoded by k141_129_43.

Subsystem: One carbon pool by folate